One subsystem of LF82 (PaulineGHG/aucomana), a genome-scale metabolic model of an organism or community that the file does not name: 3 reactions and 4 genes.

reaction | equation | compartment | EC | gene rule | PMID
uroporphyrinogen-III C-methyltransferase | S-adenosyl-L-methionine + uroporphyrinogen-III -> H+ + S-adenosyl-L-homocysteine + precorrin-1 | cytosol | - | (LF82_2132) or (LF82_0414) or (LF82_0985) or (LF82_2915) | -
uroporphyrinogen-III C-methyltransferase | S-adenosyl-L-methionine + precorrin-1 -> S-adenosyl-L-homocysteine + precorrin-2 | cytosol | - | (LF82_2915) or (LF82_0985) or (LF82_0414) or (LF82_2132) | -
Siroheme synthase | NAD+ + precorrin-2 -> sirohydrochlorin + NADH + 2 H+ | cytosol | - | LF82_0414 | -

Genes: LF82_0414, LF82_2915, LF82_0985, LF82_2132

Subsystem: factor 430 biosynthesis